A KEGG organism pathway
Organism: Erwinia persicina (Prokaryotes > Bacteria > Enterobacteria > Erwinia)
Genes are placed on KEGG's reference pathway by orthology. The organism may not use every step.

Reaction sequence 1
1. Sulfate => Adenylyl sulfate. ATP + Sulfate <=> Diphosphate + Adenylyl sulfate (R00529, EC 2.7.7.4). Catalysed by sulfate adenylyltransferase subunit 1: CI789_00635; sulfate adenylyltransferase subunit 2: CI789_00630.
2. Adenylyl sulfate => 3'-Phosphoadenylyl sulfate. ATP + Adenylyl sulfate <=> ADP + 3'-Phosphoadenylyl sulfate (R00509, EC 2.7.1.25). Catalysed by adenylylsulfate kinase: cysC (CI789_00640).
3. 3'-Phosphoadenylyl sulfate => Sulfite. Thioredoxin + 3'-Phosphoadenylyl sulfate <=> Thioredoxin disulfide + Sulfite + Adenosine 3',5'-bisphosphate (R02021, EC 1.8.4.8). Catalysed by phosphoadenosine phosphosulfate reductase: CI789_00605.
4. Sulfite => Hydrogen sulfide. Hydrogen sulfide + 3 NADP+ + 3 H2O <=> Sulfite + 3 NADPH + 3 H+ (R00858, EC 1.8.1.2). Catalysed by sulfite reductase (NADPH) flavoprotein alpha-component: CI789_00595, CI789_20940; sulfite reductase (NADPH) hemoprotein beta-component: cysI (CI789_00600).

Further reactions
* Hydrogen sulfide => L-Cysteine. O-Acetyl-L-serine + Hydrogen sulfide <=> L-Cysteine + Acetate (R00897, EC 2.5.1.47). Catalysed by cysteine synthase: cysK (CI789_02005), CI789_04605.

The pathway described above: Sulfur cycle - Erwinia persicina
KEGG pathway epe01320
Class: Pathway map

Modules complete in this genome
* Cysteine biosynthesis, serine => cysteine (M00021)
* Assimilatory sulfate reduction, sulfate => H2S (M00176)
